GCA_900537995.1 (dienerlab/2026_strain_course): CDP-6-deoxy-D-gulose biosynthesis
Organism: an organism or community that the file does not name
7 reactions and 5 genes.

- Glucose-1-phosphate + CTP <=> PPi + CDP-glucose in the cytosol. CTP:alpha-D-glucose-1-phosphate cytidylyltransferase (EC 2.7.7.33), encoded by LR027880_1_779.
- CDP-glucose => H2O + CDP-4-dehydro-6-deoxy-D-glucose in the cytosol. CDPglucose 4,6-hydro-lyase (EC 4.2.1.45), encoded by LR027880_1_786.
- Glucose-1-phosphate <=> D-glucose-6-phosphate in the cytosol. alpha-D-Glucose 1-phosphate 1,6-phosphomutase (EC 5.4.2.2), encoded by LR027880_1_1061 or LR027880_1_3388.
- Ribose 1-phosphate <=> ribose-5-phosphate in the cytosol. D-Ribose 1,5-phosphomutase (EC 5.4.2.2), encoded by LR027880_1_1061 or LR027880_1_1668 or LR027880_1_3388.
- alpha-D-Hexose 1-phosphate <=> alpha-D-Hexose 6-phosphate in the cytosol. alpha-D-Hexose 1-phosphate 1,6-phosphomutase (EC 5.4.2.2), encoded by LR027880_1_1061 or LR027880_1_3388.
- Glucose-1-phosphate <=> beta-D-Glucose 6-phosphate in the cytosol. alpha-D-glucose 1,6-phosphomutase (EC 5.4.2.2), encoded by LR027880_1_1061 or LR027880_1_3388.
- Ribose 1-phosphate <=> alpha-D-Ribose 5-phosphate in the cytosol. D-Ribose 1,5-phosphomutase (EC 5.4.2.2), encoded by LR027880_1_1061 or LR027880_1_1668 or LR027880_1_3388.

Genes: LR027880_1_779, LR027880_1_1061, LR027880_1_3388, LR027880_1_1668, LR027880_1_786